One subsystem of LPlantarum (Anna-cell/mimeco), a genome-scale metabolic model of an organism or community that the file does not name: 14 reactions and 5 genes.

1. 4-hydroxybenzaldehyde:NAD+ oxidoreductase, EC 1.2.1.28
   H2O + NAD + p-Hydroxybenzaldehyde ⇌ 2 H+ + NADH + 4-Hydroxybenzoate  (cytosol)
   Genes: WP_003642338.1

2. Aromatic alcohol:NAD+ oxidoreductase, EC 1.1.1.90
   NAD + Phenylcarbinol ⇌ H+ + NADH + Benzaldehyde  (cytosol)
   Genes: WP_003642307.1

3. Benzaldehyde:NAD+ oxidoreductase, EC 1.2.1.28
   H2O + NAD + Benzaldehyde ⇌ 2 H+ + NADH + Benzoate  (cytosol)

4. cyclohexanol:NAD+ oxidoreductase, EC 1.1.1.90
   H+ + NADH + Cyclohexanone ⇌ NAD + Hexalin  (cytosol)
   Genes: WP_003642307.1 or WP_003643376.1

5. Phenylethylalcohol:NAD+ oxidoreductase, EC 1.1.1.1
   NAD + 2-phenylethanol ⇌ H+ + NADH + alpha-Tolualdehyde  (cytosol)
   Genes: WP_003642307.1 or WP_022638376.1

6. 4-Hydroxyphenylethanol:NAD+ oxidoreductase, EC 1.1.1.1
   NAD + Tyrosol ⇌ H+ + NADH + 4-Hydroxyphenylacetaldehyde  (cytosol)
   Genes: WP_003642307.1 or WP_022638376.1

7. p-Cumic alcohol:NAD+ oxidoreductase, EC 1.1.1.90
   NAD + p-Cumic alcohol ⇌ H+ + NADH + Cuminaldehyde  (cytosol)
   Genes: WP_003642307.1

8. 4-Methylbenzyl alcohol:NAD+ oxidoreductase, EC 1.1.1.90
   NAD + 4-Tolylcarbinol ⇌ H+ + NADH + p-Tolualdehyde  (cytosol)
   Genes: WP_003642307.1

9. p-Methylbenzaldehyde:NADP+ oxidoreductase, EC 1.2.1.28
   H2O + NADP + p-Tolualdehyde ⇌ 2 H+ + NADPH + Toluate  (cytosol)
   Genes: WP_003642338.1 or WP_022638535.1

10. Benzyl alcohol dehydrogenase, EC 1.1.1.90
   NAD + 3-methylbenzylalcohol ⇌ H+ + NADH + m-Tolualdehyde  (cytosol)
   Genes: WP_003642307.1

11. rxn03935, EC 1.2.1.28
   H2O + NADP + m-Tolualdehyde ⇌ 2 H+ + NADPH + m-toluate  (cytosol)
   Genes: WP_003642338.1 or WP_022638535.1

12. rxn03650, EC 1.1.1.90
   NAD + 2-Methylbenzyl alcohol ⇌ H+ + NADH + o-Tolualdehyde  (cytosol)
   Genes: WP_003642307.1

13. rxn03934, EC 1.2.1.28
   H2O + NADP + o-Tolualdehyde ⇌ 2 H+ + NADPH + o-Toluate  (cytosol)
   Genes: WP_003642338.1 or WP_022638535.1

14. 3-hydroxybenzaldehyde:NAD+ oxidoreductase, EC 1.2.1.28
   H2O + NAD + 3-Hydroxybenzaldehyde ⇌ 2 H+ + NADH + 3-Hydroxybenzoate  (cytosol)
   Genes: WP_003642338.1

Subsystem: 1,3-dimethylbenzene degradation to 3-methylbenzoate